Lightreactions in an organism or community that the file does not name (part 49 of 70)
Subsystem of Model Exported from COBRA Toolbox (emilpaulitz/PCM), a genome-scale metabolic model of an organism or community that the file does not name. It holds 7 reactions and 125 genes.

(continued) AtCg00580 and AtCg00690 and AtCg00700) or (ATTanz_1_CG10360 and ATTanz_1_CG10590 and ATTanz_1_CG10940 and ATTanz_1_CG11030 and ATTanz_1_1G15490 and ATTanz_1_1G42390 and ATTanz_1_1G59910 and ATTanz_1_1G70640 and ATTanz_1_2G14190 and ATTanz_1_2G29960 and ATTanz_1_3G30260 and ATTanz_1_3G46540 and ATTanz_1_4G28350 and AtCg00070 and AtCg00080 and AtCg00220 and AtCg00270 and AtCg00300 and AtCg00550 and AtCg00560 and AtCg00570 and AtCg00580 and AtCg00690 and AtCg00700) or (ATTanz_1_CG10360 and ATTanz_1_CG10590 and ATTanz_1_CG10930 and ATTanz_1_CG11040 and ATTanz_1_1G15490 and ATTanz_1_1G42390 and ATTanz_1_1G59910 and ATTanz_1_1G70640 and ATTanz_1_2G14190 and ATTanz_1_2G29960 and ATTanz_1_3G30260 and ATTanz_1_3G46540 and ATTanz_1_4G28350 and AtCg00070 and AtCg00080 and AtCg00220 and AtCg00270 and AtCg00300 and AtCg00550 and AtCg00560 and AtCg00570 and AtCg00580 and AtCg00690 and AtCg00700) or (ATTanz_1_CG10300 and ATTanz_1_CG10430 and ATTanz_1_CG11040 and ATTanz_1_CG11150 and ATTanz_1_1G15490 and ATTanz_1_1G42390 and ATTanz_1_1G59910 and ATTanz_1_1G70640 and ATTanz_1_2G14190 and ATTanz_1_2G29960 and ATTanz_1_3G30260 and ATTanz_1_3G46540 and ATTanz_1_4G28350 and AtCg00070 and AtCg00080 and AtCg00220 and AtCg00270 and AtCg00300 and AtCg00550 and AtCg00560 and AtCg00570 and AtCg00580 and AtCg00690 and AtCg00700) or (ATTanz_1_CG10300 and ATTanz_1_CG10430 and ATTanz_1_CG11030 and ATTanz_1_CG11160 and ATTanz_1_1G15490 and ATTanz_1_1G42390 and ATTanz_1_1G59910 and ATTanz_1_1G70640 and ATTanz_1_2G14190 and ATTanz_1_2G29960 and ATTanz_1_3G30260 and ATTanz_1_3G46540 and ATTanz_1_4G28350 and AtCg00070 and AtCg00080 and AtCg00220 and AtCg00270 and AtCg00300 and AtCg00550 and AtCg00560 and AtCg00570 and AtCg00580 and AtCg00690 and AtCg00700) or (ATTanz_1_CG10300 and ATTanz_1_CG10430 and ATTanz_1_CG10940 and ATTanz_1_CG11250 and ATTanz_1_1G15490 and ATTanz_1_1G42390 and ATTanz_1_1G59910 and ATTanz_1_1G70640 and ATTanz_1_2G14190 and ATTanz_1_2G29960 and ATTanz_1_3G30260 and ATTanz_1_3G46540 and ATTanz_1_4G28350 and AtCg00070 and AtCg00080 and AtCg00220 and AtCg00270 and AtCg00300 and AtCg00550 and AtCg00560 and AtCg00570 and AtCg00580 and AtCg00690 and AtCg00700) or (ATTanz_1_CG10300 and ATTanz_1_CG10430 and ATTanz_1_CG10930 and ATTanz_1_CG11260 and ATTanz_1_1G15490 and ATTanz_1_1G42390 and ATTanz_1_1G59910 and ATTanz_1_1G70640 and ATTanz_1_2G14190 and ATTanz_1_2G29960 and ATTanz_1_3G30260 and ATTanz_1_3G46540 and ATTanz_1_4G28350 and AtCg00070 and AtCg00080 and AtCg00220 and AtCg00270 and AtCg00300 and AtCg00550 and AtCg00560 and AtCg00570 and AtCg00580 and AtCg00690 and AtCg00700) or (ATTanz_1_CG10300 and ATTanz_1_CG10430 and ATTanz_1_CG10730 and ATTanz_1_CG11460 and ATTanz_1_1G15490 and ATTanz_1_1G42390 and ATTanz_1_1G59910 and ATTanz_1_1G70640 and ATTanz_1_2G14190 and ATTanz_1_2G29960 and ATTanz_1_3G30260 and ATTanz_1_3G46540 and ATTanz_1_4G28350 and AtCg00070 and AtCg00080 and AtCg00220 and AtCg00270 and AtCg00300 and AtCg00550 and AtCg00560 and AtCg00570 and AtCg00580 and AtCg00690 and AtCg00700) or (ATTanz_1_CG10190 and ATTanz_1_CG10540 and ATTanz_1_CG11040 and ATTanz_1_CG11150 and ATTanz_1_1G15490 and ATTanz_1_1G42390 and ATTanz_1_1G59910 and ATTanz_1_1G70640 and ATTanz_1_2G14190 and ATTanz_1_2G29960 and ATTanz_1_3G30260 and ATTanz_1_3G46540 and ATTanz_1_4G28350 and AtCg00070 and AtCg00080 and AtCg00220 and AtCg00270 and AtCg00300 and AtCg00550 and AtCg00560 and AtCg00570 and AtCg00580 and AtCg00690 and AtCg00700) or (ATTanz_1_CG10190 and ATTanz_1_CG10540 and ATTanz_1_CG11030 and ATTanz_1_CG11160 and ATTanz_1_1G15490 and ATTanz_1_1G42390 and ATTanz_1_1G59910 and ATTanz_1_1G70640 and ATTanz_1_2G14190 and ATTanz_1_2G29960 and ATTanz_1_3G30260 and ATTanz_1_3G46540 and ATTanz_1_4G28350 and AtCg00070 and AtCg00080 and AtCg00220 and AtCg00270 and AtCg00300 and AtCg00550 and AtCg00560 and AtCg00570 and AtCg00580 and AtCg00690 and AtCg00700) or (ATTanz_1_CG10190 and ATTanz_1_CG10540 and ATTanz_1_CG10940 and ATTanz_1_CG11250 and ATTanz_1_1G15490 and ATTanz_1_1G42390 and ATTanz_1_1G59910 and ATTanz_1_1G70640 and ATTanz_1_2G14190 and ATTanz_1_2G29960 and ATTanz_1_3G30260 and ATTanz_1_3G46540 and ATTanz_1_4G28350 and AtCg00070 and AtCg00080 and AtCg00220 and AtCg00270 and AtCg00300 and AtCg00550 and AtCg00560 and AtCg00570 and AtCg00580 and AtCg00690 and AtCg00700) or (ATTanz_1_CG10190 and ATTanz_1_CG10540 and ATTanz_1_CG10930 and ATTanz_1_CG11260 and ATTanz_1_1G15490 and ATTanz_1_1G42390 and ATTanz_1_1G59910 and ATTanz_1_1G70640 and ATTanz_1_2G14190 and ATTanz_1_2G29960 and ATTanz_1_3G30260 and ATTanz_1_3G46540 and ATTanz_1_4G28350 and AtCg00070 and AtCg00080 and AtCg00220 and AtCg00270 and AtCg00300 and AtCg00550 and AtCg00560 and AtCg00570 and AtCg00580 and AtCg00690 and AtCg00700) or (ATTanz_1_CG10190 and ATTanz_1_CG10540 and ATTanz_1_CG10730 and ATTanz_1_CG11460 and ATTanz_1_1G15490 and ATTanz_1_1G42390 and ATTanz_1_1G59910 and ATTanz_1_1G70640 and ATTanz_1_2G14190 and ATTanz_1_2G29960 and ATTanz_1_3G30260 and ATTanz_1_3G46540 and ATTanz_1_4G28350 and AtCg00070 and AtCg00080 and AtCg00220 and AtCg00270 and AtCg00300 and AtCg00550 and AtCg00560 and AtCg00570 and AtCg00580 and AtCg00690 and AtCg00700) or (ATTanz_1_CG10190 and ATTanz_1_CG10430 and ATTanz_1_CG10730 and ATTanz_1_CG11570 and ATTanz_1_1G15490 and ATTanz_1_1G42390 and ATTanz_1_1G59910 and ATTanz_1_1G70640 and ATTanz_1_2G14190 and ATTanz_1_2G29960 and ATTanz_1_3G30260 and ATTanz_1_3G46540 and ATTanz_1_4G28350 and AtCg00070 and AtCg00080 and AtCg00220 and AtCg00270 and AtCg00300 and AtCg00550 and AtCg00560 and AtCg00570 and AtCg00580 and AtCg00690 and AtCg00700) or (ATTanz_1_CG10110 and ATTanz_1_CG10500 and ATTanz_1_CG11150 and ATTanz_1_CG11160 and ATTanz_1_1G15490 and ATTanz_1_1G42390 and ATTanz_1_1G59910 and ATTanz_1_1G70640 and ATTanz_1_2G14190 and ATTanz_1_2G29960 and ATTanz_1_3G30260 and ATTanz_1_3G46540 and ATTanz_1_4G28350 and AtCg00070 and AtCg00080 and AtCg00220 and AtCg00270 and AtCg00300 and AtCg00550 and AtCg00560 and AtCg00570 and AtCg00580 and AtCg00690 and AtCg00700) or (ATTanz_1_CG10040 and ATTanz_1_CG10590 and ATTanz_1_CG11040 and ATTanz_1_CG11250 and ATTanz_1_1G15490 and ATTanz_1_1G42390 and ATTanz_1_1G59910 and ATTanz_1_1G70640 and ATTanz_1_2G14190 and ATTanz_1_2G29960 and ATTanz_1_3G30260 and ATTanz_1_3G46540 and ATTanz_1_4G28350 and AtCg00070 and AtCg00080 and AtCg00220 and AtCg00270 and AtCg00300 and AtCg00550 and AtCg00560 and AtCg00570 and AtCg00580 and AtCg00690 and AtCg00700) or (ATTanz_1_CG10040 and ATTanz_1_CG10590 and ATTanz_1_CG11030 and ATTanz_1_CG11260 and ATTanz_1_1G15490 and ATTanz_1_1G42390 and ATTanz_1_1G59910 and ATTanz_1_1G70640 and ATTanz_1_2G14190 and ATTanz_1_2G29960 and ATTanz_1_3G30260 and ATTanz_1_3G46540 and ATTanz_1_4G28350 and AtCg00070 and AtCg00080 and AtCg00220 and AtCg00270 and AtCg00300 and AtCg00550 and AtCg00560 and AtCg00570 and AtCg00580 and AtCg00690 and AtCg00700) or (ATTanz_1_CG10040 and ATTanz_1_CG10590 and ATTanz_1_CG10940 and ATTanz_1_CG11350 and ATTanz_1_1G15490 and ATTanz_1_1G42390 and ATTanz_1_1G59910 and ATTanz_1_1G70640 and ATTanz_1_2G14190 and ATTanz_1_2G29960 and ATTanz_1_3G30260 and ATTanz_1_3G46540 and ATTanz_1_4G28350 and AtCg00070 and AtCg00080 and AtCg00220 and AtCg00270 and AtCg00300 and AtCg00550 and AtCg00560 and AtCg00570 and AtCg00580 and AtCg00690 and AtCg00700) or (ATTanz_1_CG10040 and ATTanz_1_CG10590 and ATTanz_1_CG10930 and ATTanz_1_CG11360 and ATTanz_1_1G15490 and ATTanz_1_1G42390 and ATTanz_1_1G59910 and ATTanz_1_1G70640 and ATTanz_1_2G14190 and ATTanz_1_2G29960 and ATTanz_1_3G30260 and ATTanz_1_3G46540 and ATTanz_1_4G28350 and AtCg00070 and AtCg00080 and AtCg00220 and AtCg00270 and AtCg00300 and AtCg00550 and AtCg00560 and AtCg00570 and AtCg00580 and AtCg00690 and AtCg00700) or (ATTanz_1_CG10300 and ATTanz_1_CG10540 and ATTanz_1_CG11030 and ATTanz_1_CG11040 and ATTanz_1_1G15490 and ATTanz_1_1G42390 and ATTanz_1_1G59910 and ATTanz_1_1G70640 and ATTanz_1_2G14190 and ATTanz_1_2G29960 and ATTanz_1_3G30260 and ATTanz_1_3G46540 and ATTanz_1_4G28350 and AtCg00070 and AtCg00080 and AtCg00220 and AtCg00270 and AtCg00300 and AtCg00550 and AtCg00560 and AtCg00570 and AtCg00580 and AtCg00690 and AtCg00700) or (ATTanz_1_CG10190 and ATTanz_1_CG10430 and ATTanz_1_CG11040 and ATTanz_1_CG11250 and ATTanz_1_1G15490 and ATTanz_1_1G42390 and ATTanz_1_1G59910 and ATTanz_1_1G70640 and ATTanz_1_2G14190 and ATTanz_1_2G29960 and ATTanz_1_3G30260 and ATTanz_1_3G46540 and ATTanz_1_4G28350 and AtCg00070 and AtCg00080 and AtCg00220 and AtCg00270 and AtCg00300 and AtCg00550 and AtCg00560 and AtCg00570 and AtCg00580 and AtCg00690 and AtCg00700) or (ATTanz_1_CG10190 and ATTanz_1_CG10430 and ATTanz_1_CG11030 and ATTanz_1_CG11260 and ATTanz_1_1G15490 and ATTanz_1_1G42390 and ATTanz_1_1G59910 and ATTanz_1_1G70640 and ATTanz_1_2G14190 and ATTanz_1_2G29960 and ATTanz_1_3G30260 and ATTanz_1_3G46540 and ATTanz_1_4G28350 and AtCg00070 and AtCg00080 and AtCg00220 and AtCg00270 and AtCg00300 and AtCg00550 and AtCg00560 and AtCg00570 and AtCg00580 and AtCg00690 and AtCg00700) or (ATTanz_1_CG10190 and ATTanz_1_CG10430 and ATTanz_1_CG10940 and ATTanz_1_CG11350 and ATTanz_1_1G15490 and ATTanz_1_1G42390 and ATTanz_1_1G59910 and ATTanz_1_1G70640 and ATTanz_1_2G14190 and ATTanz_1_2G29960 and ATTanz_1_3G30260 and ATTanz_1_3G46540 and ATTanz_1_4G28350 and AtCg00070 and AtCg00080 and AtCg00220 and AtCg00270 and AtCg00300 and AtCg00550 and AtCg00560 and AtCg00570 and AtCg00580 and AtCg00690 and AtCg00700) or (ATTanz_1_CG10190 and ATTanz_1_CG10430 and ATTanz_1_CG10930 and ATTanz_1_CG11360 and ATTanz_1_1G15490 and ATTanz_1_1G42390 and ATTanz_1_1G59910 and ATTanz_1_1G70640 and ATTanz_1_2G14190 and ATTanz_1_2G29960 and ATTanz_1_3G30260 and ATTanz_1_3G46540 and ATTanz_1_4G28350 and AtCg00070 and AtCg00080 and AtCg00220 and AtCg00270 and AtCg00300 and AtCg00550 and AtCg00560 and AtCg00570 and AtCg00580 and AtCg00690 and AtCg00700) or (ATTanz_1_CG10110 and ATTanz_1_CG10500 and ATTanz_1_CG10730 and ATTanz_1_CG11570 and ATTanz_1_1G15490 and ATTanz_1_1G42390 and ATTanz_1_1G59910 and ATTanz_1_1G70640 and ATTanz_1_2G14190 and ATTanz_1_2G29960 and ATTanz_1_3G30260 and ATTanz_1_3G46540 and ATTanz_1_4G28350 and AtCg00070 and AtCg00080 and AtCg00220 and AtCg00270 and AtCg00300 and AtCg00550 and AtCg00560 and AtCg00570 and AtCg00580 and AtCg00690 and AtCg00700) or (ATTanz_1_CG10110 and ATTanz_1_CG10500 and ATTanz_1_CG11040 and ATTanz_1_CG11250 and ATTanz_1_1G15490 and ATTanz_1_1G42390 and ATTanz_1_1G59910 and ATTanz_1_1G70640 and ATTanz_1_2G14190 and ATTanz_1_2G29960 and ATTanz_1_3G30260 and ATTanz_1_3G46540 and ATTanz_1_4G28350 and AtCg00070 and AtCg00080 and AtCg00220 and AtCg00270 and AtCg00300 and AtCg00550 and AtCg00560 and AtCg00570 and AtCg00580 and AtCg00690 and AtCg00700) or (ATTanz_1_CG10110 and ATTanz_1_CG10500 and ATTanz_1_CG11030 and ATTanz_1_CG11260 and ATTanz_1_1G15490 and ATTanz_1_1G42390 and ATTanz_1_1G59910 and ATTanz_1_1G70640 and ATTanz_1_2G14190 and ATTanz_1_2G29960 and ATTanz_1_3G30260 and ATTanz_1_3G46540 and ATTanz_1_4G28350 and AtCg00070 and AtCg00080 and AtCg00220 and AtCg00270 and AtCg00300 and AtCg00550 and AtCg00560 and AtCg00570 and AtCg00580 and AtCg00690 and AtCg00700) or (ATTanz_1_CG10110 and ATTanz_1_CG10500 and ATTanz_1_CG10940 and ATTanz_1_CG11350 and ATTanz_1_1G15490 and ATTanz_1_1G42390 and ATTanz_1_1G59910 and ATTanz_1_1G70640 and ATTanz_1_2G14190 and ATTanz_1_2G29960 and ATTanz_1_3G30260 and ATTanz_1_3G46540 and ATTanz_1_4G28350 and AtCg00070 and AtCg00080 and AtCg00220 and AtCg00270 and AtCg00300 and AtCg00550 and AtCg00560 and AtCg00570 and AtCg00580 and AtCg00690 and AtCg00700) or (ATTanz_1_CG10110 and ATTanz_1_CG10500 and ATTanz_1_CG10930 and ATTanz_1_CG11360 and ATTanz_1_1G15490 and ATTanz_1_1G42390 and ATTanz_1_1G59910 and ATTanz_1_1G70640 and ATTanz_1_2G14190 and ATTanz_1_2G29960 and ATTanz_1_3G30260 and ATTanz_1_3G46540 and ATTanz_1_4G28350 and AtCg00070 and AtCg00080 and AtCg00220 and AtCg00270 and AtCg00300 and AtCg00550 and AtCg00560 and AtCg00570 and AtCg00580 and AtCg00690 and AtCg00700) or (ATTanz_1_CG10360 and ATTanz_1_CG10540 and ATTanz_1_CG10730 and ATTanz_1_CG11260 and ATTanz_1_1G15490 and ATTanz_1_1G42390 and ATTanz_1_1G59910 and ATTanz_1_1G70640 and ATTanz_1_2G14190 and ATTanz_1_2G29960 and ATTanz_1_3G30260 and ATTanz_1_3G46540 and ATTanz_1_4G28350 and AtCg00070 and AtCg00080 and AtCg00220 and AtCg00270 and AtCg00300 and AtCg00550 and AtCg00560 and AtCg00570 and AtCg00580 and AtCg00690 and AtCg00700) or (ATTanz_1_CG10300 and ATTanz_1_CG10500 and ATTanz_1_CG10940 and ATTanz_1_CG11150 and ATTanz_1_1G15490 and ATTanz_1_1G42390 and ATTanz_1_1G59910 and ATTanz_1_1G70640 and ATTanz_1_2G14190 and ATTanz_1_2G29960 and ATTanz_1_3G30260 and ATTanz_1_3G46540 and ATTanz_1_4G28350 and AtCg00070 and AtCg00080 and AtCg00220 and AtCg00270 and AtCg00300 and AtCg00550 and AtCg00560 and AtCg00570 and AtCg00580 and AtCg00690 and AtCg00700) or (ATTanz_1_CG10300 and ATTanz_1_CG10500 and ATTanz_1_CG10930 and ATTanz_1_CG11160 and ATTanz_1_1G15490 and ATTanz_1_1G42390 and ATTanz_1_1G59910 and ATTanz_1_1G70640 and ATTanz_1_2G14190 and ATTanz_1_2G29960 and ATTanz_1_3G30260 and ATTanz_1_3G46540 and ATTanz_1_4G28350 and AtCg00070 and AtCg00080 and AtCg00220 and AtCg00270 and AtCg00300 and AtCg00550 and AtCg00560 and AtCg00570 and AtCg00580 and AtCg00690 and AtCg00700) or (ATTanz_1_CG10300 and ATTanz_1_CG10500 and ATTanz_1_CG10730 and ATTanz_1_CG11360 and ATTanz_1_1G15490 and ATTanz_1_1G42390 and ATTanz_1_1G59910 and ATTanz_1_1G70640 and ATTanz_1_2G14190 and ATTanz_1_2G29960 and ATTanz_1_3G30260 and ATTanz_1_3G46540 and ATTanz_1_4G28350 and AtCg00070 and AtCg00080 and AtCg00220 and AtCg00270 and AtCg00300 and AtCg00550 and AtCg00560 and AtCg00570 and AtCg00580 and AtCg00690 and AtCg00700) or (ATTanz_1_CG10110 and ATTanz_1_CG10590 and ATTanz_1_CG11040 and ATTanz_1_CG11150 and ATTanz_1_1G15490 and ATTanz_1_1G42390 and ATTanz_1_1G59910 and ATTanz_1_1G70640 and ATTanz_1_2G14190 and ATTanz_1_2G29960 and ATTanz_1_3G30260 and ATTanz_1_3G46540 and ATTanz_1_4G28350 and AtCg00070 and AtCg00080 and AtCg00220 and AtCg00270 and AtCg00300 and AtCg00550 and AtCg00560 and AtCg00570 and AtCg00580 and AtCg00690 and AtCg00700) or (ATTanz_1_CG10110 and ATTanz_1_CG10590 and ATTanz_1_CG11030 and ATTanz_1_CG11160 and ATTanz_1_1G15490 and ATTanz_1_1G42390 and ATTanz_1_1G59910 and ATTanz_1_1G70640 and ATTanz_1_2G14190 and ATTanz_1_2G29960 and ATTanz_1_3G30260 and ATTanz_1_3G46540 and ATTanz_1_4G28350 and AtCg00070 and AtCg00080 and AtCg00220 and AtCg00270 and AtCg00300 and AtCg00550 and AtCg00560 and AtCg00570 and AtCg00580 and AtCg00690 and AtCg00700) or (ATTanz_1_CG10110 and ATTanz_1_CG10590 and ATTanz_1_CG10940 and ATTanz_1_CG11250 and ATTanz_1_1G15490 and ATTanz_1_1G42390 and ATTanz_1_1G59910 and ATTanz_1_1G70640 and ATTanz_1_2G14190 and ATTanz_1_2G29960 and ATTanz_1_3G30260 and ATTanz_1_3G46540 and ATTanz_1_4G28350 and AtCg00070 and AtCg00080 and AtCg00220 and AtCg00270 and AtCg00300 and AtCg00550 and AtCg00560 and AtCg00570 and AtCg00580 and AtCg00690 and AtCg00700) or (ATTanz_1_CG10110 and ATTanz_1_CG10590 and ATTanz_1_CG10930 and ATTanz_1_CG11260 and ATTanz_1_1G15490 and ATTanz_1_1G42390 and ATTanz_1_1G59910 and ATTanz_1_1G70640 and ATTanz_1_2G14190 and ATTanz_1_2G29960 and ATTanz_1_3G30260 and ATTanz_1_3G46540 and ATTanz_1_4G28350 and AtCg00070 and AtCg00080 and AtCg00220 and AtCg00270 and AtCg00300 and AtCg00550 and AtCg00560 and AtCg00570 and AtCg00580 and AtCg00690 and AtCg00700) or (ATTanz_1_CG10110 and ATTanz_1_CG10590 and ATTanz_1_CG10730 and ATTanz_1_CG11460 and ATTanz_1_1G15490 and ATTanz_1_1G42390 and ATTanz_1_1G59910 and ATTanz_1_1G70640 and ATTanz_1_2G14190 and ATTanz_1_2G29960 and ATTanz_1_3G30260 and ATTanz_1_3G46540 and ATTanz_1_4G28350 and AtCg00070 and AtCg00080 and AtCg00220 and AtCg00270 and AtCg00300 and AtCg00550 and AtCg00560 and AtCg00570 and AtCg00580 and AtCg00690 and AtCg00700) or (ATTanz_1_CG10040 and ATTanz_1_CG10540 and ATTanz_1_CG11150 and ATTanz_1_CG11160 and ATTanz_1_1G15490 and ATTanz_1_1G42390 and ATTanz_1_1G59910 and ATTanz_1_1G70640 and ATTanz_1_2G14190 and ATTanz_1_2G29960 and ATTanz_1_3G30260 and ATTanz_1_3G46540 and ATTanz_1_4G28350 and AtCg00070 and AtCg00080 and AtCg00220 and AtCg00270 and AtCg00300 and AtCg00550 and AtCg00560 and AtCg00570 and AtCg00580 and AtCg00690 and AtCg00700) or (ATTanz_1_CG10360 and ATTanz_1_CG10430 and ATTanz_1_CG10940 and ATTanz_1_CG11150 and ATTanz_1_1G15490 and ATTanz_1_1G42390 and ATTanz_1_1G59910 and ATTanz_1_1G70640 and ATTanz_1_2G14190 and ATTanz_1_2G29960 and ATTanz_1_3G30260 and ATTanz_1_3G46540 and ATTanz_1_4G28350 and AtCg00070 and AtCg00080 and AtCg00220 and AtCg00270 and AtCg00300 and AtCg00550 and AtCg00560 and AtCg00570 and AtCg00580 and AtCg00690 and AtCg00700) or (ATTanz_1_CG10360 and ATTanz_1_CG10430 and ATTanz_1_CG10930 and ATTanz_1_CG11160 and ATTanz_1_1G15490 and ATTanz_1_1G42390 and ATTanz_1_1G59910 and ATTanz_1_1G70640 and ATTanz_1_2G14190 and ATTanz_1_2G29960 and ATTanz_1_3G30260 and ATTanz_1_3G46540 and ATTanz_1_4G28350 and AtCg00070 and AtCg00080 and AtCg00220 and AtCg00270 and AtCg00300 and AtCg00550 and AtCg00560 and AtCg00570 and AtCg00580 and AtCg00690 and AtCg00700) or (ATTanz_1_CG10360 and ATTanz_1_CG10430 and ATTanz_1_CG10730 and ATTanz_1_CG11360 and ATTanz_1_1G15490 and ATTanz_1_1G42390 and ATTanz_1_1G59910 and ATTanz_1_1G70640 and ATTanz_1_2G14190 and ATTanz_1_2G29960 and ATTanz_1_3G30260 and ATTanz_1_3G46540 and ATTanz_1_4G28350 and AtCg00070 and AtCg00080 and AtCg00220 and AtCg00270 and AtCg00300 and AtCg00550 and AtCg00560 and AtCg00570 and AtCg00580 and AtCg00690 and AtCg00700) or (ATTanz_1_CG10300 and ATTanz_1_CG10590 and ATTanz_1_CG10730 and ATTanz_1_CG11260 and ATTanz_1_1G15490 and ATTanz_1_1G42390 and ATTanz_1_1G59910 and ATTanz_1_1G70640 and ATTanz_1_2G14190 and ATTanz_1_2G29960 and ATTanz_1_3G30260 and ATTanz_1_3G46540 and ATTanz_1_4G28350 and AtCg00070 and AtCg00080 and AtCg00220 and AtCg00270 and AtCg00300 and AtCg00550 and AtCg00560 and AtCg00570 and AtCg00580 and AtCg00690 and AtCg00700) or (ATTanz_1_CG10190 and ATTanz_1_CG10500 and ATTanz_1_CG11040 and ATTanz_1_CG11150 and ATTanz_1_1G15490 and ATTanz_1_1G42390 and ATTanz_1_1G59910 and ATTanz_1_1G70640 and ATTanz_1_2G14190 and ATTanz_1_2G29960 and ATTanz_1_3G30260 and ATTanz_1_3G46540 and ATTanz_1_4G28350 and AtCg00070 and AtCg00080 and AtCg00220 and AtCg00270 and AtCg00300 and AtCg00550 and AtCg00560 and AtCg00570 and AtCg00580 and AtCg00690 and AtCg00700) or (ATTanz_1_CG10190 and ATTanz_1_CG10500 and ATTanz_1_CG11030 and ATTanz_1_CG11160 and ATTanz_1_1G15490 and ATTanz_1_1G42390 and ATTanz_1_1G59910 and ATTanz_1_1G70640 and ATTanz_1_2G14190 and ATTanz_1_2G29960 and ATTanz_1_3G30260 and ATTanz_1_3G46540 and ATTanz_1_4G28350 and AtCg00070 and AtCg00080 and AtCg00220 and AtCg00270 and AtCg00300 and AtCg00550 and AtCg00560 and AtCg00570 and AtCg00580 and AtCg00690 and AtCg00700) or (ATTanz_1_CG10190 and ATTanz_1_CG10500 and ATTanz_1_CG10940 and ATTanz_1_CG11250 and ATTanz_1_1G15490 and ATTanz_1_1G42390 and ATTanz_1_1G59910 and ATTanz_1_1G70640 and ATTanz_1_2G14190 and ATTanz_1_2G29960 and ATTanz_1_3G30260 and ATTanz_1_3G46540 and ATTanz_1_4G28350 and AtCg00070 and AtCg00080 and AtCg00220 and AtCg00270 and AtCg00300 and AtCg00550 and AtCg00560 and AtCg00570 and AtCg00580 and AtCg00690 and AtCg00700) or (ATTanz_1_CG10190 and ATTanz_1_CG10500 and ATTanz_1_CG10930 and ATTanz_1_CG11260 and ATTanz_1_1G15490 and ATTanz_1_1G42390 and ATTanz_1_1G59910 and ATTanz_1_1G70640 and ATTanz_1_2G14190 and ATTanz_1_2G29960 and ATTanz_1_3G30260 and ATTanz_1_3G46540 and ATTanz_1_4G28350 and AtCg00070 and AtCg00080 and AtCg00220 and AtCg00270 and AtCg00300 and AtCg00550 and AtCg00560 and AtCg00570 and AtCg00580 and AtCg00690 and AtCg00700) or (ATTanz_1_CG10190 and ATTanz_1_CG10500 and ATTanz_1_CG10730 and ATTanz_1_CG11460 and ATTanz_1_1G15490 and ATTanz_1_1G42390 and ATTanz_1_1G59910 and ATTanz_1_1G70640 and ATTanz_1_2G14190 and ATTanz_1_2G29960 and ATTanz_1_3G30260 and ATTanz_1_3G46540 and ATTanz_1_4G28350 and AtCg00070 and AtCg00080 and AtCg00220 and AtCg00270 and AtCg00300 and AtCg00550 and AtCg00560 and AtCg00570 and AtCg00580 and AtCg00690 and AtCg00700) or (ATTanz_1_CG10040 and ATTanz_1_CG10540 and ATTanz_1_CG10730 and ATTanz_1_CG11570 and ATTanz_1_1G15490 and ATTanz_1_1G42390 and ATTanz_1_1G59910 and ATTanz_1_1G70640 and ATTanz_1_2G14190 and ATTanz_1_2G29960 and ATTanz_1_3G30260 and ATTanz_1_3G46540 and ATTanz_1_4G28350 and AtCg00070 and AtCg00080 and AtCg00220 and AtCg00270 and AtCg00300 and AtCg00550 and AtCg00560 and AtCg00570 and AtCg00580 and AtCg00690 and AtCg00700) or (ATTanz_1_CG10040 and ATTanz_1_CG10430 and ATTanz_1_CG11160 and ATTanz_1_CG11250 and ATTanz_1_1G15490 and ATTanz_1_1G42390 and ATTanz_1_1G59910 and ATTanz_1_1G70640 and ATTanz_1_2G14190 and ATTanz_1_2G29960 and ATTanz_1_3G30260 and ATTanz_1_3G46540 and ATTanz_1_4G28350 and AtCg00070 and AtCg00080 and AtCg00220 and AtCg00270 and AtCg00300 and AtCg00550 and AtCg00560 and AtCg00570 and AtCg00580 and AtCg00690 and AtCg00700) or (ATTanz_1_CG10040 and ATTanz_1_CG10430 and ATTanz_1_CG11150 and ATTanz_1_CG11260 and ATTanz_1_1G15490 and ATTanz_1_1G42390 and ATTanz_1_1G59910 and ATTanz_1_1G70640 and ATTanz_1_2G14190 and ATTanz_1_2G29960 and ATTanz_1_3G30260 and ATTanz_1_3G46540 and ATTanz_1_4G28350 and AtCg00070 and AtCg00080 and AtCg00220 and AtCg00270 and AtCg00300 and AtCg00550 and AtCg00560 and AtCg00570 and AtCg00580 and AtCg00690 and AtCg00700) or (ATTanz_1_CG10360 and ATTanz_1_CG10540 and ATTanz_1_CG10940 and ATTanz_1_CG11030 and ATTanz_1_1G15490 and ATTanz_1_1G42390 and ATTanz_1_1G59910 and ATTanz_1_1G70640 and ATTanz_1_2G14190 and ATTanz_1_2G29960 and ATTanz_1_3G30260 and ATTanz_1_3G46540 and ATTanz_1_4G28350 and AtCg00070 and AtCg00080 and AtCg00220 and AtCg00270 and AtCg00300 and AtCg00550 and AtCg00560 and AtCg00570 and AtCg00580 and AtCg00690 and AtCg00700) or (ATTanz_1_CG10360 and ATTanz_1_CG10540 and ATTanz_1_CG10930 and ATTanz_1_CG11040 and ATTanz_1_1G15490 and ATTanz_1_1G42390 and ATTanz_1_1G59910 and ATTanz_1_1G70640 and ATTanz_1_2G14190 and ATTanz_1_2G29960 and ATTanz_1_3G30260 and ATTanz_1_3G46540 and ATTanz_1_4G28350 and AtCg00070 and AtCg00080 and AtCg00220 and AtCg00270 and AtCg00300 and AtCg00550 and AtCg00560 and AtCg00570 and AtCg00580 and AtCg00690 and AtCg00700) or (ATTanz_1_CG10300 and ATTanz_1_CG10500 and ATTanz_1_CG11030 and ATTanz_1_CG11040 and ATTanz_1_1G15490 and ATTanz_1_1G42390 and ATTanz_1_1G59910 and ATTanz_1_1G70640 and ATTanz_1_2G14190 and ATTanz_1_2G29960 and ATTanz_1_3G30260 and ATTanz_1_3G46540 and ATTanz_1_4G28350 and AtCg00070 and AtCg00080 and AtCg00220 and AtCg00270 and AtCg00300 and AtCg00550 and AtCg00560 and AtCg00570 and AtCg00580 and AtCg00690 and AtCg00700) or (ATTanz_1_CG10190 and ATTanz_1_CG10590 and ATTanz_1_CG10940 and ATTanz_1_CG11150 and ATTanz_1_1G15490 and ATTanz_1_1G42390 and ATTanz_1_1G59910 and ATTanz_1_1G70640 and ATTanz_1_2G14190 and ATTanz_1_2G29960 and ATTanz_1_3G30260 and ATTanz_1_3G46540 and ATTanz_1_4G28350 and AtCg00070 and AtCg00080 and AtCg00220 and AtCg00270 and AtCg00300 and AtCg00550 and AtCg00560 and AtCg00570 and AtCg00580 and AtCg00690 and AtCg00700) or (ATTanz_1_CG10190 and ATTanz_1_CG10590 and ATTanz_1_CG10930 and ATTanz_1_CG11160 and ATTanz_1_1G15490 and ATTanz_1_1G42390 and ATTanz_1_1G59910 and ATTanz_1_1G70640 and ATTanz_1_2G14190 and ATTanz_1_2G29960 and ATTanz_1_3G30260 and ATTanz_1_3G46540 and ATTanz_1_4G28350 and AtCg00070 and AtCg00080 and AtCg00220 and AtCg00270 and AtCg00300 and AtCg00550 and AtCg00560 and AtCg00570 and AtCg00580 and AtCg00690 and AtCg00700) or (ATTanz_1_CG10190 and ATTanz_1_CG10590 and ATTanz_1_CG10730 and ATTanz_1_CG11360 and ATTanz_1_1G15490 and ATTanz_1_1G42390 and ATTanz_1_1G59910 and ATTanz_1_1G70640 and ATTanz_1_2G14190 and ATTanz_1_2G29960 and ATTanz_1_3G30260 and ATTanz_1_3G46540 and ATTanz_1_4G28350 and AtCg00070 and AtCg00080 and AtCg00220 and AtCg00270 and AtCg00300 and AtCg00550 and AtCg00560 and AtCg00570 and AtCg00580 and AtCg00690 and AtCg00700) or (ATTanz_1_CG10040 and ATTanz_1_CG10540 and ATTanz_1_CG11040 and ATTanz_1_CG11250 and ATTanz_1_1G15490 and ATTanz_1_1G42390 and ATTanz_1_1G59910 and ATTanz_1_1G70640 and ATTanz_1_2G14190 and ATTanz_1_2G29960 and ATTanz_1_3G30260 and ATTanz_1_3G46540 and ATTanz_1_4G28350 and AtCg00070 and AtCg00080 and AtCg00220 and AtCg00270 and AtCg00300 and AtCg00550 and AtCg00560 and AtCg00570 and AtCg00580 and AtCg00690 and AtCg00700) or (ATTanz_1_CG10040 and ATTanz_1_CG10540 and ATTanz_1_CG11030 and ATTanz_1_CG11260 and ATTanz_1_1G15490 and ATTanz_1_1G42390 and ATTanz_1_1G59910 and ATTanz_1_1G70640 and ATTanz_1_2G14190 and ATTanz_1_2G29960 and ATTanz_1_3G30260 and ATTanz_1_3G46540 and ATTanz_1_4G28350 and AtCg00070 and AtCg00080 and AtCg00220 and AtCg00270 and AtCg00300 and AtCg00550 and AtCg00560 and AtCg00570 and AtCg00580 and AtCg00690 and AtCg00700) or (ATTanz_1_CG10040 and ATTanz_1_CG10540 and ATTanz_1_CG10940 and ATTanz_1_CG11350 and ATTanz_1_1G15490 and ATTanz_1_1G42390 and ATTanz_1_1G59910 and ATTanz_1_1G70640 and ATTanz_1_2G14190 and ATTanz_1_2G29960 and ATTanz_1_3G30260 and ATTanz_1_3G46540 and ATTanz_1_4G28350 and AtCg00070 and AtCg00080 and AtCg00220 and AtCg00270 and AtCg00300 and AtCg00550 and AtCg00560 and AtCg00570 and AtCg00580 and AtCg00690 and AtCg00700) or (ATTanz_1_CG10040 and ATTanz_1_CG10540 and ATTanz_1_CG10930 and ATTanz_1_CG11360 and ATTanz_1_1G15490 and ATTanz_1_1G42390 and ATTanz_1_1G59910 and ATTanz_1_1G70640 and ATTanz_1_2G14190 and ATTanz_1_2G29960 and ATTanz_1_3G30260 and ATTanz_1_3G46540 and ATTanz_1_4G28350 and AtCg00070 and AtCg00080 and AtCg00220 and AtCg00270 and AtCg00300 and AtCg00550 and AtCg00560 and AtCg00570 and AtCg00580 and AtCg00690 and AtCg00700) or (ATTanz_1_CG10360 and ATTanz_1_CG10430 and ATTanz_1_CG11030 and ATTanz_1_CG11040 and ATTanz_1_1G15490 and ATTanz_1_1G42390 and ATTanz_1_1G59910 and ATTanz_1_1G70640 and ATTanz_1_2G14190 and ATTanz_1_2G29960 and ATTanz_1_3G30260 and ATTanz_1_3G46540 and ATTanz_1_4G28350 and AtCg00070 and AtCg00080 and AtCg00220 and AtCg00270 and AtCg00300 and AtCg00550 and AtCg00560 and AtCg00570 and AtCg00580 and AtCg00690 and AtCg00700) or (ATTanz_1_CG10300 and ATTanz_1_CG10590 and ATTanz_1_CG10940 and ATTanz_1_CG11030 and ATTanz_1_1G15490 and ATTanz_1_1G42390 and ATTanz_1_1G59910 and ATTanz_1_1G70640 and ATTanz_1_2G14190 and ATTanz_1_2G29960 and ATTanz_1_3G30260 and ATTanz_1_3G46540 and ATTanz_1_4G28350 and AtCg00070 and AtCg00080 and AtCg00220 and AtCg00270 and AtCg00300 and AtCg00550 and AtCg00560 and AtCg00570 and AtCg00580 and AtCg00690 and AtCg00700) or (ATTanz_1_CG10300 and ATTanz_1_CG10590 and ATTanz_1_CG10930 and ATTanz_1_CG11040 and ATTanz_1_1G15490 and ATTanz_1_1G42390 and ATTanz_1_1G59910 and ATTanz_1_1G70640 and ATTanz_1_2G14190 and ATTanz_1_2G29960 and ATTanz_1_3G30260 and ATTanz_1_3G46540 and ATTanz_1_4G28350 and AtCg00070 and AtCg00080 and AtCg00220 and AtCg00270 and AtCg00300 and AtCg00550 and AtCg00560 and AtCg00570 and AtCg00580 and AtCg00690 and AtCg00700) or (ATTanz_1_CG10040 and ATTanz_1_CG10430 and ATTanz_1_CG11040 and ATTanz_1_CG11350 and ATTanz_1_1G15490 and ATTanz_1_1G42390 and ATTanz_1_1G59910 and ATTanz_1_1G70640 and ATTanz_1_2G14190 and ATTanz_1_2G29960 and ATTanz_1_3G30260 and ATTanz_1_3G46540 and ATTanz_1_4G28350 and AtCg00070 and AtCg00080 and AtCg00220 and AtCg00270 and AtCg00300 and AtCg00550 and AtCg00560 and AtCg00570 and AtCg00580 and AtCg00690 and AtCg00700) or (ATTanz_1_CG10040 and ATTanz_1_CG10430 and ATTanz_1_CG11030 and ATTanz_1_CG11360 and ATTanz_1_1G15490 and ATTanz_1_1G42390 and ATTanz_1_1G59910 and ATTanz_1_1G70640 and ATTanz_1_2G14190 and ATTanz_1_2G29960 and ATTanz_1_3G30260 and ATTanz_1_3G46540 and ATTanz_1_4G28350 and AtCg00070 and AtCg00080 and AtCg00220 and AtCg00270 and AtCg00300 and AtCg00550 and AtCg00560 and AtCg00570 and AtCg00580 and AtCg00690 and AtCg00700) or (ATTanz_1_CG10040 and ATTanz_1_CG10430 and ATTanz_1_CG10940 and ATTanz_1_CG11450 and ATTanz_1_1G15490 and ATTanz_1_1G42390 and ATTanz_1_1G59910 and ATTanz_1_1G70640 and ATTanz_1_2G14190 and ATTanz_1_2G29960 and ATTanz_1_3G30260 and ATTanz_1_3G46540 and ATTanz_1_4G28350 and AtCg00070 and AtCg00080 and AtCg00220 and AtCg00270 and AtCg00300 and AtCg00550 and AtCg00560 and AtCg00570 and AtCg00580 and AtCg00690 and AtCg00700) or (ATTanz_1_CG10040 and ATTanz_1_CG10430 and ATTanz_1_CG10930 and ATTanz_1_CG11460 and ATTanz_1_1G15490 and ATTanz_1_1G42390 and ATTanz_1_1G59910 and ATTanz_1_1G70640 and ATTanz_1_2G14190 and ATTanz_1_2G29960 and ATTanz_1_3G30260 and ATTanz_1_3G46540 and ATTanz_1_4G28350 and AtCg00070 and AtCg00080 and AtCg00220 and AtCg00270 and AtCg00300 and AtCg00550 and AtCg00560 and AtCg00570 and AtCg00580 and AtCg00690 and AtCg00700) or (ATTanz_1_CG10360 and ATTanz_1_CG10500 and ATTanz_1_CG10730 and ATTanz_1_CG11260 and ATTanz_1_1G15490 and ATTanz_1_1G42390 and ATTanz_1_1G59910 and ATTanz_1_1G70640 and ATTanz_1_2G14190 and ATTanz_1_2G29960 and ATTanz_1_3G30260 and ATTanz_1_3G46540 and ATTanz_1_4G28350 and AtCg00070 and AtCg00080 and AtCg00220 and AtCg00270 and AtCg00300 and AtCg00550 and AtCg00560 and AtCg00570 and AtCg00580 and AtCg00690 and AtCg00700) or (ATTanz_1_CG10190 and ATTanz_1_CG10590 and ATTanz_1_CG11030 and ATTanz_1_CG11040 and ATTanz_1_1G15490 and ATTanz_1_1G42390 and ATTanz_1_1G59910 and ATTanz_1_1G70640 and ATTanz_1_2G14190 and ATTanz_1_2G29960 and ATTanz_1_3G30260 and ATTanz_1_3G46540 and ATTanz_1_4G28350 and AtCg00070 and AtCg00080 and AtCg00220 and AtCg00270 and AtCg00300 and AtCg00550 and AtCg00560 and AtCg00570 and AtCg00580 and AtCg00690 and AtCg00700) or (ATTanz_1_CG10110 and ATTanz_1_CG10430 and ATTanz_1_CG11150 and ATTanz_1_CG11160 and ATTanz_1_1G15490 and ATTanz_1_1G42390 and ATTanz_1_1G59910 and ATTanz_1_1G70640 and ATTanz_1_2G14190 and ATTanz_1_2G29960 and ATTanz_1_3G30260 and ATTanz_1_3G46540 and ATTanz_1_4G28350 and AtCg00070 and AtCg00080 and AtCg00220 and AtCg00270 and AtCg00300 and AtCg00550 and AtCg00560 and AtCg00570 and AtCg00580 and AtCg00690 and